One subsystem of iJL208 with inactive CHTNDAe (jclachance/iJL208), a genome-scale metabolic model of an organism or community that the file does not name: 15 reactions and 13 genes.

1. Phosphatidate cytidylyltransferase (C18:0,C18:0)
   CTP + H+ + 1,2-dioctadecanoyl-sn-glycerol 3-phosphate/Phosphatidic acid -> CDPdiacylglycerol + Diphosphate  (cytosol)
   Genes: cdsA [Mfl286]

2. CDP-diacylglycerol: myo-inositol 3-phosphatidyltransferase
   CDPdiacylglycerol + Myo-Inositol <-> CMP + 2 H+ + 1-Phosphatidyl-D-myo-inositol  (cytosol)

3. Phosphatidylinositol kinase (Lumped Mesoplama florum)
   3 ATP + 1-Phosphatidyl-D-myo-inositol -> 3 ADP + 3 H+ + Phosphatidylinositol 3,4,5-triphosphate  (cytosol)
   Genes: Mfl616

4. Lysophospholipase (Mesoplama florum)
   H2O + Phosphatidylinositol 3,4,5-triphosphate -> H+ + LysoPhosphatidylinositol 3,4,5-triphosphate + Octadecanoate (n-C18:0)  (cytosol)
   Genes: Mfl099 or Mfl315 or Mfl325 or Mfl474

5. Acyl-[acyl-carrier-protein] synthetase (n-C18:0), EC 6.2.1.20
   acyl carrier protein + ATP + Octadecanoate (n-C18:0) <-> AMP + Octadecanoyl-ACP (n-C18:0ACP) + Diphosphate  (cytosol)
   Genes: Mfl607

6. Diacylglycerol acyltransferase
   1,2-Diacyl-sn-glycerol + Octadecanoyl-ACP (n-C18:0ACP) <-> acyl carrier protein + Triacylglycerol (Mesoplasma florum)  (cytosol)

7. [acyl-carrier-protein] phosphodiesterase, EC 3.1.4.14
   acyl carrier protein + H2O -> apoprotein + H+ + Pantetheine 4'-phosphate  (cytosol)
   Genes: acpD [Mfl052]

8. acyl-carrier protein synthase, EC 2.7.8.7
   apoprotein + CoA -> acyl carrier protein + H+ + Adenosine 3',5'-bisphosphate  (cytosol)
   Genes: acpS [Mfl384]

9. Cardiolipin Synthase
   CDPdiacylglycerol + Phosphatidylglycerol -> Cardiolipin + CMP + H+  (cytosol)
   Genes: Mfl626

10. Phosphatidylglycerol synthase
   CDPdiacylglycerol + Glycerol 3-phosphate -> CMP + H+ + Phosphatidylglycerophosphate  (cytosol)
   Genes: pgsA [Mfl663]

11. Phosphatidylglycerol phosphate phosphatase
   H2O + Phosphatidylglycerophosphate -> Phosphatidylglycerol + Phosphate  (cytosol)
   Genes: Mfl465

12. Phosphatidylserine synthase (Mesoplasma florum)
   CDPdiacylglycerol + L-Serine -> CMP + H+ + Phosphatidylserine  (cytosol)

13. Choline kinase, EC 2.7.1.32
   ATP + Choline <-> ADP + Choline phosphate + H+  (cytosol)
   Genes: Mfl376

14. Choline phosphate cytididyltransferase, EC 2.7.7.15
   Choline phosphate + CTP + H+ <-> CDPcholine + Diphosphate  (cytosol)

15. Diacylglycerol cholinephosphotransferase
   1,2-Diacyl-sn-glycerol + CDPcholine <-> CMP + H+ + Phosphatidylcholine  (cytosol)

Subsystem: Membrane Lipid Metabolism